NAD Salvage (SMP0412780)

Organism: Escherichia coli IAI39
Category: Metabolite Pathway / Metabolic
Propagated by homology from SMP0000850

Description:
NAD molecules have a relatively short half-life. NAD can be degraded by enzymes, and the degraded NAD molecule can be recouped by NAD salvage cycles. NAD salvage cycles can be used for recycling degraded NAD products such as nicotinamide and nicotinamide D-ribonucleotide. NAD salvage cycles can also be used for absorption of exogenous NAD+. NAD reacts spontaneously with water resulting in the release of hydrogen ion, AMP and beta-nicotinamide D-ribonucleotide. This enzyme can either interact spontaneously with water resulting in the release of D-ribofuranose 5-phosphate, hydrogen ion and Nacinamide. On the other hand beta-nicotinamide D-ribonucleotide can also react with water through NMN amidohydrolase resulting in ammonium, and Nicotinate beta-D-ribonucleotide. Also it can interact with water spontaneously resulting in the release of phosphate resulting in a Nicotinamide riboside. Niacinamide interacts with water through a nicotinamidase resulting in a release of ammonium and nicotinic acid. Nicotinic acid interacts with water and phosphoribosyl pyrophosphate through an ATP driven nicotinate phosphoribosyltransferase resulting in the release of ADP, pyrophosphate and phosphate and nicotinate beta-D-ribonucleotide. Nicotinamide riboside interacts with an ATP driven NadR DNA-binding transcriptional repressor and NMN adenylyltransferase (Escherichia coli) resulting in a ADP, hydrogen ion and beta-nicotinamide D-ribonucleotide. The latter interacts with ATP and hydrogen ions through NadR DNA-binding transcriptional repressor and NMN adenylyltransferase resulting in pyrophosphate and NAD. Nicotinate beta-D-ribonucleotide is adenylated through the interaction with ATP and a hydrogen ion through a nicotinate-mononucleotide adenylyltransferase resulting in pyrophosphate and Nicotinic acid adenine dinucleotide. Nicotinic acid adenine dinucleotide interacts with L-glutamine and water through an ATP driven NAD synthease, NH3-dependent resulting in AMP, pyrophosphate, hydrogen ion, L-glutamic acid and NAD.

References:
PMID 2670682, PMID 8726014, PMID 9097039, PMID 7476170, PMID 9205837, PMID 9278503, PMID 8905232, PMID 16738553, PMID 7610040, PMID 2211655, PMID 3025172